Pathway: Homologous recombination - Shewanella baltica OS117
KEGG pathway sbs03440
Organism: Shewanella baltica OS117 (Prokaryotes > Bacteria > other Gammaproteobacteria > Shewanella)
Projected from a reference pathway through KEGG orthologs, so not all of it need apply to this organism.
Only part of this genome's gene assignments is listed here.
Class: Genetic Information Processing > Replication and repair

Homologous recombination (HR) is essential for the accurate repair of DNA double-strand breaks (DSBs), potentially lethal lesions. HR takes place in the late S-G2 phase of the cell cycle and involves the generation of a single-stranded region of DNA, followed by strand invasion, formation of a Holliday junction, DNA synthesis using the intact strand as a template, branch migration and resolution. It is investigated that RecA/Rad51 family proteins play a central role. The breast cancer susceptibility protein Brca2 and the RecQ helicase BLM (Bloom syndrome mutated) are tumor suppressors that maintain genome integrity, at least in part, through HR.

## Genes
  Sbal117_3370: Polyribonucleotide nucleotidyltransferase [K00962; EC 2.7.7.8]
  Sbal117_2249: Crossover junction endodeoxyribonuclease ruvC [K01159; EC 3.1.21.10]
  Sbal117_3788: replicative DNA helicase [K02314; EC 5.6.2.3]
  Sbal117_1245: DNA primase [K02316; EC 2.7.7.101]
  Sbal117_0053: DNA polymerase I [K02335; EC 2.7.7.7]
  Sbal117_1574: DNA polymerase III, alpha subunit [K02337; EC 2.7.7.7]
  Sbal117_0003: DNA polymerase III, beta subunit [K02338; EC 2.7.7.7]
  Sbal117_3251: DNA polymerase III chi subunit HolC [K02339; EC 2.7.7.7]
  Sbal117_3408: DNA polymerase III, delta subunit [K02340; EC 2.7.7.7]
  Sbal117_2594: DNA polymerase III, delta prime subunit [K02341; EC 2.7.7.7]
  Sbal117_2117: DNA polymerase III, epsilon subunit [K02342; EC 2.7.7.7]
  Sbal117_2486: DNA polymerase III, epsilon subunit [K02342; EC 2.7.7.7]
  Sbal117_2773: Exonuclease RNase T and DNA polymerase III [K02342; EC 2.7.7.7]
  Sbal117_2711: DNA polymerase III, subunits gamma and tau [K02343; EC 2.7.7.7]
  Sbal117_2872: DNA topoisomerase III [K03169; EC 5.6.2.1]
  Sbal117_4706: DNA topoisomerase III [K03169; EC 5.6.2.1]
  Sbal117_4782: DNA topoisomerase III [K03169; EC 5.6.2.1]
  Sbal117_2251: Holliday junction DNA helicase RuvB [K03551; EC 5.6.2.4]
  Sbal117_2404: exodeoxyribonuclease V, alpha subunit [K03581; EC 3.1.11.5]
  Sbal117_2403: exodeoxyribonuclease V, beta subunit [K03582; EC 3.1.11.5]
  Sbal117_2402: exodeoxyribonuclease V, gamma subunit [K03583; EC 3.1.11.5]
  Sbal117_0487: ATP-dependent DNA helicase, RecQ family [K03654; EC 5.6.2.4]
  Sbal117_2185: ATP-dependent DNA helicase, RecQ family [K03654; EC 5.6.2.4]
  Sbal117_4508: ATP-dependent DNA helicase, RecQ family [K03654; EC 5.6.2.4]
  Sbal117_0449: ATP-dependent DNA helicase RecG [K03655; EC 5.6.2.4]
  Sbal117_0545: DNA helicase II [K03657; EC 5.6.2.4]
  Sbal117_4548: UvrD/REP helicase [K03657; EC 5.6.2.4]
  Sbal117_4002: primosomal protein N' [K04066; EC 5.6.2.4]
  Sbal117_0941: single-stranded-DNA-specific exonuclease RecJ [K07462; EC 3.1.-.-]
